Biosynthesis of nucleotide sugars - Thermaerobacter sp. FW80
KEGG pathway thef01250
Organism: Thermaerobacter sp. FW80 (Prokaryotes > Bacteria > Clostridia > Thermaerobacter)
Derived from the reference map by orthology, which does not show that the pathway is active here.
Class: Pathway map

[UDP-MurNAc biosynthesis, Fru-6P => UDP-MurNAc (module M00995, complete in this genome)]
Step 1: D-Fructose 6-phosphate => D-Glucosamine 6-phosphate. L-Glutamine + D-Fructose 6-phosphate <=> L-Glutamate + D-Glucosamine 6-phosphate (R00768, EC 2.6.1.16). Catalysed by glutamine---fructose-6-phosphate transaminase (isomerizing): glmS (E1B22_04780).
Step 2: D-Glucosamine 6-phosphate => alpha-D-Glucosamine 1-phosphate. alpha-D-Glucosamine 1-phosphate <=> D-Glucosamine 6-phosphate (R02060, EC 5.4.2.10). Catalysed by phosphoglucosamine mutase: E1B22_04775.
Step 3: alpha-D-Glucosamine 1-phosphate => N-Acetyl-alpha-D-glucosamine 1-phosphate. Acetyl-CoA + alpha-D-Glucosamine 1-phosphate <=> CoA + N-Acetyl-alpha-D-glucosamine 1-phosphate (R05332, EC 2.3.1.157). Catalysed by bifunctional UDP-N-acetylglucosamine pyrophosphorylase / glucosamine-1-phosphate N-acetyltransferase: glmU (E1B22_04000).
Step 4: N-Acetyl-alpha-D-glucosamine 1-phosphate => UDP-N-acetyl-alpha-D-glucosamine. UTP + N-Acetyl-alpha-D-glucosamine 1-phosphate <=> Diphosphate + UDP-N-acetyl-alpha-D-glucosamine (R00416, EC 2.7.7.23). Catalysed by bifunctional UDP-N-acetylglucosamine pyrophosphorylase / glucosamine-1-phosphate N-acetyltransferase: glmU.
Step 5: UDP-N-acetyl-alpha-D-glucosamine => UDP-N-acetyl-3-(1-carboxyvinyl)-D-glucosamine. Phosphoenolpyruvate + UDP-N-acetyl-alpha-D-glucosamine <=> UDP-N-acetyl-3-(1-carboxyvinyl)-D-glucosamine + Orthophosphate (R00660, EC 2.5.1.7). Catalysed by UDP-N-acetylglucosamine 1-carboxyvinyltransferase: murA (E1B22_04425).
Step 6: UDP-N-acetyl-3-(1-carboxyvinyl)-D-glucosamine => UDP-N-acetylmuramate. UDP-N-acetylmuramate + NAD+ <=> UDP-N-acetyl-3-(1-carboxyvinyl)-D-glucosamine + NADH + H+ (R03191, EC 1.3.1.98). Catalysed by UDP-N-acetylmuramate dehydrogenase: murB (E1B22_08005). Alternatively: UDP-N-acetylmuramate + NADP+ <=> UDP-N-acetyl-3-(1-carboxyvinyl)-D-glucosamine + NADPH + H+ (R03192, EC 1.3.1.98). Catalysed by UDP-N-acetylmuramate dehydrogenase: murB.

[UDP-GlcA/GalA biosynthesis, UDP-Glc => UDP-GlcA => UDP-GalA (module M00999, complete in this genome)]
Step 1: UDP-glucose => UDP-glucuronate. UDP-glucose + H2O + 2 NAD+ <=> UDP-glucuronate + 2 NADH + 2 H+ (R00286, EC 1.1.1.22). Catalysed by UDPglucose 6-dehydrogenase: E1B22_07215.
Step 2: UDP-glucuronate <=> UDP-D-galacturonate (R01385, EC 5.1.3.6). Catalysed by UDP-glucuronate 4-epimerase: E1B22_06135.

[UDP-Glc biosynthesis, Glc => UDP-Glc (module M00549, partly present)]
Step 1: alpha-D-Glucose => alpha-D-Glucose 6-phosphate. ATP + alpha-D-Glucose <=> ADP + alpha-D-Glucose 6-phosphate (R01786, EC 2.7.1.2). Catalysed by glucokinase: E1B22_06180.
Step 2: alpha-D-Glucose 6-phosphate => D-Glucose 1-phosphate. Reaction R00959. No gene is listed for this step.
Step 3: D-Glucose 1-phosphate => UDP-glucose. UTP + D-Glucose 1-phosphate <=> Diphosphate + UDP-glucose (R00289, EC 2.7.7.9). Catalysed by UTP--glucose-1-phosphate uridylyltransferase: galU (E1B22_07100).

[Further reactions]
  D-glycero-beta-D-manno-Heptose 7-phosphate => D-glycero-beta-D-manno-Heptose 1,7-bisphosphate. ATP + D-glycero-beta-D-manno-Heptose 7-phosphate <=> ADP + D-glycero-beta-D-manno-Heptose 1,7-bisphosphate (R05646, EC 2.7.1.167). Catalysed by D-glycero-beta-D-manno-heptose-7-phosphate kinase: E1B22_01550.
  D-glycero-beta-D-manno-Heptose 1-phosphate => ADP-D-glycero-beta-D-manno-heptose. ATP + D-glycero-beta-D-manno-Heptose 1-phosphate <=> Diphosphate + ADP-D-glycero-beta-D-manno-heptose (R05644, EC 2.7.7.70). Catalysed by D-glycero-beta-D-manno-heptose 1-phosphate adenylyltransferase: E1B22_01545.
  D-Fructose 6-phosphate <=> D-Mannose 6-phosphate. D-Mannose 6-phosphate <=> D-Fructose 6-phosphate (R00772, EC 5.3.1.8). Catalysed by glucose/mannose-6-phosphate isomerase: E1B22_05860.
  UDP-N-acetyl-alpha-D-glucosamine <=> UDP-N-acetyl-D-mannosamine (R00420, EC 5.1.3.14). Catalysed by UDP-N-acetylglucosamine 2-epimerase (non-hydrolysing): E1B22_04370.
  UDP-glucose <=> UDP-alpha-D-galactose (R00291, EC 5.1.3.2). Catalysed by UDP-glucose 4-epimerase: E1B22_07220.
  alpha-D-Glucose 6-phosphate <=> D-Fructose 6-phosphate (R13199, EC 5.3.1.9). Catalysed by glucose/mannose-6-phosphate isomerase: E1B22_05860.

[Modules complete in this genome]
  UDP-GlcNAc biosynthesis, prokaryotes, Fru-6P => UDP-GlcNAc (M00909)
  UDP-MurNAc biosynthesis, Fru-6P => UDP-MurNAc (M00995)
  UDP-GlcA/GalA biosynthesis, UDP-Glc => UDP-GlcA => UDP-GalA (M00999)
